One subsystem of blankName (saracardoso/Metabolic_Models), a genome-scale metabolic model of Homo sapiens: 87 reactions and 108 genes.

1. MAR07654, EC 2.7.4.21
   5-pp-inspP5 + H2O -> H+ + myo-inositol-hexakisphosphate + Pi  (nucleus)
   Genes: IP6K2 or PPIP5K2 or IP6K3 or PPIP5K1 or IP6K1 Closed in the default model.

2. MAR08800, EC 2.7.1.151
   1D-myo-inositol-1,3,4,6-tetrakisphosphate + ATP -> 1D-myo-inositol-1,3,4,5,6-pentakisphosphate + ADP + H+  (nucleus)
   Genes: IPMK Closed in the default model.

3. MAR08836, EC 2.7.4.21
   1D-myo-inositol-bisdiphosphate-tetrakisphosphate + 2 H2O -> 1D-myo-inositol-1,3,4,5,6-pentakisphosphate + H+ + Pi + PPi  (nucleus)
   Genes: IP6K2 or PPIP5K2 or IP6K3 or PPIP5K1 or IP6K1 Closed in the default model.

4. MAR00663, EC 3.1.4.11
   H2O + PI pool -> 1,2-diacylglycerol-LD-PI pool + H+ + inositol-1-phosphate  (cytosol)
   Genes: PLCB4 or PLCH1 or PLCD4 or PLCL1 or PLCG1 or PLCB2 or PLCE1 or PLCZ1 or PLCH2 or PLCB3 or PLCL2 or PLCD3 or PLCB1 or PLCD1 or PLCG2 or PLCXD2
   Evidence: PMID 11509606, 7356635 Closed in the default model.

5. MAR04308, EC 5.5.1.4
   inositol-1-phosphate -> glucose-6-phosphate  (cytosol)
   Genes: ISYNA1
   Evidence: PMID 12941308 Closed in the default model.

6. MAR06572, EC 5.5.1.4
   glucose-6-phosphate -> 1D-myo-inositol-3-phosphate  (cytosol)
   Genes: ISYNA1 Closed in the default model.

7. MAR06571, EC 3.1.3.25
   1D-myo-inositol-3-phosphate + H2O -> inositol + Pi  (cytosol)
   Genes: BPNT2 or IMPA1 or IMPA2

8. MAR06539, EC 1.13.99.1
   inositol + O2 -> glucuronate + H+ + H2O  (cytosol)
   Genes: MIOX
   Evidence: PMID 15504367, 2226462, 6822903 Closed in the default model.

9. MAR06540, EC 3.1.3.25
   H2O + inositol-1-phosphate -> inositol + Pi  (cytosol)
   Genes: BPNT2 or IMPA1 or IMPA2
   Evidence: PMID 1319157, 2829849, 2906139, 2999094 Closed in the default model.

10. MAR06542, EC 2.7.1.137
   ATP + PI pool -> 1-phosphatidyl-1D-myo-inositol-3-phosphate + ADP + H+  (cytosol)
   Genes: PIK3C3 Closed in the default model.

11. MAR06543, EC 3.1.3.64
   1-phosphatidyl-1D-myo-inositol-3-phosphate + H2O -> PI pool + Pi  (cytosol)
   Genes: MTMR12 or MTM1
   Evidence: PMID 7556092 Closed in the default model.

12. MAR06546, EC 2.7.1.67
   ATP + PI pool -> 1-phosphatidyl-1D-myo-inositol-4-phosphate + ADP + H+  (cytosol)
   Genes: PI4K2B or PI4KB or PI4K2A or PI4KA
   Evidence: PMID 7556092

13. MAR06547, EC 3.1.3.-
   1-phosphatidyl-1D-myo-inositol-4-phosphate + H2O -> PI pool + Pi  (cytosol)
   Genes: MTMR7 or PHPT1 or MTMR1 or MTMR2 or MTMR8 or TNS2 or NT5DC3 or FIG4 or PLPPR5 or NT5C or SGPP1 or CTDSPL2 or PTPRQ or MTMR6 or DUSP11 or PTPDC1 or PLPP7 or SGPP2 or MTMR14 or INPPL1 or PMPCA or INPP5F or NT5M or PLPP6 or SACM1L or MDP1
   Evidence: PMID 7556092 Closed in the default model.

14. MAR06579, EC 2.7.1.68
   ATP + PI pool -> 1-phosphatidyl-1D-myo-inositol-5-phosphate + ADP + H+  (cytosol)
   Genes: PIP5K1B or PIP5K1A or PIP5KL1 or PIP5K1C
   Evidence: PMID 9211928, 10231032, 11493657, 10358929

15. MAR06554, EC 2.7.1.149
   1-phosphatidyl-1D-myo-inositol-5-phosphate + ATP -> ADP + H+ + phosphatidylinositol-4,5-bisphosphate  (cytosol)
   Genes: PIP4K2A or PIP4K2C or PIP4K2B
   Evidence: PMID 9356448, 7567999, 11756679, 9295334, 7567999, 11756679, 9356448, 7556092

16. MAR06552, EC 3.1.3.36
   H2O + phosphatidylinositol-4,5-bisphosphate -> 1-phosphatidyl-1D-myo-inositol-4-phosphate + Pi  (cytosol)
   Genes: SYNJ2 or OCRL or INPP5E or SYNJ1 or INPP5B Closed in the default model.

17. MAR06548, EC 2.7.1.154
   1-phosphatidyl-1D-myo-inositol-4-phosphate + ATP -> 1-phosphatidyl-1D-myo-inositol-3,4-bisphosphate + ADP + H+  (cytosol)
   Genes: (PIK3C2A and PIK3C2B) or PIK3C2G or PIK3R5 Closed in the default model.

18. MAR06549, EC 3.1.3.66
   1-phosphatidyl-1D-myo-inositol-3,4-bisphosphate + H2O -> 1-phosphatidyl-1D-myo-inositol-3-phosphate + Pi  (cytosol)
   Genes: INPP4A or INPP4B Closed in the default model.

19. MAR06544, EC 2.7.1.150
   1-phosphatidyl-1D-myo-inositol-3-phosphate + ATP -> 1-phosphatidyl-myo-inositol-3,5-bisphosphate + ADP + H+  (cytosol)
   Genes: PIKFYVE
   Evidence: PMID 9211928, 10231032, 11493657, 10358929 Closed in the default model.

20. MAR06545, EC 3.1.3.-
   1-phosphatidyl-myo-inositol-3,5-bisphosphate + H2O -> 1-phosphatidyl-1D-myo-inositol-3-phosphate + Pi  (cytosol)
   Genes: MTMR7 or PHPT1 or MTMR1 or MTMR2 or MTMR8 or TNS2 or NT5DC3 or FIG4 or PLPPR5 or NT5C or SGPP1 or CTDSPL2 or PTPRQ or MTMR6 or DUSP11 or PTPDC1 or PLPP7 or SGPP2 or MTMR14 or INPPL1 or PMPCA or INPP5F or ASB12 or NT5M or PLPP6 or SACM1L or MDP1 Closed in the default model.

21. MAR08813, EC 2.7.1.68
   1-phosphatidyl-1D-myo-inositol-3-phosphate + ATP -> 1-phosphatidyl-1D-myo-inositol-3,4-bisphosphate + ADP + H+  (cytosol)
   Genes: PIP5K1B or PIP5K1A or PIP5KL1 or PIP5K1C Closed in the default model.

22. MAR06550, EC 3.1.3.67
   1-phosphatidyl-1D-myo-inositol-3,4-bisphosphate + H2O -> 1-phosphatidyl-1D-myo-inositol-4-phosphate + Pi  (cytosol)
   Genes: TPTE2 or PTEN Closed in the default model.

23. MAR06551, EC 2.7.1.68
   1-phosphatidyl-1D-myo-inositol-4-phosphate + ATP -> ADP + H+ + phosphatidylinositol-4,5-bisphosphate  (cytosol)
   Genes: PIP5K1B or PIP5K1A or PIP5KL1 or PIP5K1C Closed in the default model.

24. MAR06553, EC 3.1.3.78
   H2O + phosphatidylinositol-4,5-bisphosphate -> 1-phosphatidyl-1D-myo-inositol-5-phosphate + Pi  (cytosol)
   Genes: PIP4P2 or PIP4P1 Closed in the default model.

25. MAR06583, EC 3.1.3.67
   1-phosphatidyl-1D-myo-inositol-5-phosphate + H2O -> PI pool + Pi  (cytosol)
   Genes: TPTE2 or PTEN
   Evidence: PMID 7556092, 9367831 Closed in the default model.

26. MAR06587, EC 2.7.1.137
   1-phosphatidyl-1D-myo-inositol-5-phosphate + ATP -> 1-phosphatidyl-myo-inositol-3,5-bisphosphate + ADP + H+  (cytosol)
   Genes: PIK3C3
   Evidence: PMID 9211928, 9043658, 11493657, 10358929 Closed in the default model.

27. MAR08824, EC 2.7.1.137
   1-phosphatidyl-1D-myo-inositol-5-phosphate + ATP -> ADP + H+ + phosphatidylinositol-3,5-bisphosphate  (cytosol)
   Genes: PIK3C3 Closed in the default model.

28. MAR06591, EC 3.1.3.-
   H2O + phosphatidylinositol-3,5-bisphosphate -> 1-phosphatidyl-1D-myo-inositol-5-phosphate + Pi  (cytosol)
   Genes: MTMR7 or PHPT1 or MTMR1 or MTMR2 or MTMR8 or TNS2 or NT5DC3 or FIG4 or PLPPR5 or NT5C or SGPP1 or CTDSPL2 or PTPRQ or MTMR6 or DUSP11 or PTPDC1 or PLPP7 or SGPP2 or MTMR14 or INPPL1 or PMPCA or INPP5F or NT5M or PLPP6 or SACM1L or MDP1
   Evidence: PMID 7556092 Closed in the default model.

29. MAR06595, EC 2.7.1.68
   ATP + phosphatidylinositol-3,5-bisphosphate -> ADP + H+ + phosphatidylinositol-3,4,5-trisphosphate  (cytosol)
   Genes: PIP5K1B or PIP5K1A or PIP5KL1 or PIP5K1C
   Evidence: PMID 9211928, 10231032, 11493657, 10358929 Closed in the default model.

30. MAR06556, EC 3.1.3.67
   H2O + phosphatidylinositol-3,4,5-trisphosphate -> phosphatidylinositol-4,5-bisphosphate + Pi  (cytosol)
   Genes: TPTE2 or PTEN Closed in the default model.

31. MAR06555, EC 2.7.1.153
   ATP + phosphatidylinositol-4,5-bisphosphate -> ADP + H+ + phosphatidylinositol-3,4,5-trisphosphate  (cytosol)
   Genes: (PIK3CA and PIK3R1) or PIK3CB or PIK3R2 or PIK3CG or PIK3R3 or HCST or PIK3R5 or PIK3CD or PIK3R6 Closed in the default model.

32. MAR06557, EC 3.1.3.-
   H2O + phosphatidylinositol-3,4,5-trisphosphate -> 1-phosphatidyl-1D-myo-inositol-3,4-bisphosphate + Pi  (cytosol)
   Genes: MTMR7 or PHPT1 or MTMR1 or MTMR2 or MTMR8 or TNS2 or NT5DC3 or FIG4 or PLPPR5 or NT5C or SGPP1 or CTDSPL2 or PTPRQ or MTMR6 or DUSP11 or PTPDC1 or PLPP7 or SGPP2 or MTMR14 or INPPL1 or PMPCA or INPP5F or ASB12 or NT5M or PLPP6 or SACM1L or MDP1
   Evidence: PMID 7556092 Closed in the default model.

33. MAR06592, EC 2.7.1.68
   1-phosphatidyl-1D-myo-inositol-3,4-bisphosphate + ATP -> ADP + H+ + phosphatidylinositol-3,4,5-trisphosphate  (cytosol)
   Genes: PIP5K1B or PIP5K1A or PIP5KL1 or PIP5K1C
   Evidence: PMID 9211928, 10231032, 11493657, 10358929 Closed in the default model.

34. MAR06558, EC 3.1.3.67
   H2O + phosphatidylinositol-3,4,5-trisphosphate -> phosphatidylinositol-3,5-bisphosphate + Pi  (cytosol)
   Genes: TPTE2 or PTEN
   Evidence: PMID 7556092 Closed in the default model.

35. MAR06559, EC 3.1.4.11
   H2O + phosphatidylinositol-4,5-bisphosphate -> 1,2-diacylglycerol-LD-PI pool + D-myo-inositol-1,4,5-trisphosphate + H+  (cytosol)
   Genes: PLCB4 or PLCH1 or PLCD4 or PLCL1 or PLCG1 or PLCB2 or PLCE1 or PLCZ1 or PLCH2 or PLCB3 or PLCL2 or PLCD3 or PLCB1 or PLCD1 or PLCG2 or PLCXD2

36. MAR06560, EC 3.1.3.56
   D-myo-inositol-1,4,5-trisphosphate + H2O -> 1D-myo-inositol-1,4-bisphosphate + Pi  (cytosol)
   Genes: INPP5A or INPP5K or INPP5J Closed in the default model.

37. MAR06561, EC 3.1.3.57
   1D-myo-inositol-1,4-bisphosphate + H2O -> 1D-myo-inositol-4-phosphate + Pi  (cytosol)
   Genes: INPP1

38. MAR06562, EC 3.1.3.25
   1D-myo-inositol-4-phosphate + H2O -> inositol + Pi  (cytosol)
   Genes: BPNT2 or IMPA1 or IMPA2

39. MAR08806
   1D-myo-inositol-1,4-bisphosphate + H2O -> inositol-1-phosphate + Pi  (cytosol) Closed in the default model.

40. MAR06563, EC 2.7.1.127
   ATP + D-myo-inositol-1,4,5-trisphosphate -> 1D-myo-inositol-1,3,4,5-tetrakisphosphate + ADP + H+  (cytosol)
   Genes: ITPKC or ITPKA or ITPKB

41. MAR06564, EC 3.1.3.62
   1D-myo-inositol-1,3,4,5-tetrakisphosphate + H2O -> D-myo-inositol-1,4,5-trisphosphate + Pi  (cytosol)
   Genes: MINPP1 Closed in the default model.

42. MAR06573, EC 2.7.1.151
   ATP + D-myo-inositol-1,4,5-trisphosphate -> 1D-myo-inositol-1,4,5,6-tetrakisphosphate + ADP + H+  (cytosol)
   Genes: IPMK Closed in the default model.

43. MAR06574, EC 2.7.1.151
   1D-myo-inositol-1,4,5,6-tetrakisphosphate + ATP -> 1D-myo-inositol-1,3,4,5,6-pentakisphosphate + ADP + H+  (cytosol)
   Genes: IPMK Closed in the default model.

44. MAR06576, EC 2.7.1.158
   1D-myo-inositol-1,3,4,5,6-pentakisphosphate + ATP -> ADP + H+ + myo-inositol-hexakisphosphate  (cytosol)
   Genes: IPPK Closed in the default model.

45. MAR07652, EC 2.7.4.21
   ATP + myo-inositol-hexakisphosphate -> 5-pp-inspP5 + ADP  (cytosol)
   Genes: IP6K2 or PPIP5K2 or IP6K3 or PPIP5K1 or IP6K1 Closed in the default model.

46. MAR07655, EC 3.6.1.52
   5-pp-inspP5 + H2O -> H+ + myo-inositol-hexakisphosphate + Pi  (cytosol)
   Genes: NUDT10 or NUDT4 or NUDT11 or NUDT3 Closed in the default model.

47. MAR07656, EC 2.7.4.24
   5-pp-inspP5 + ATP -> 1D-myo-inositol-bisdiphosphate-tetrakisphosphate + ADP  (cytosol)
   Genes: PPIP5K2 or PPIP5K1 Closed in the default model.

48. MAR08835, EC 2.7.4.21
   1D-myo-inositol-bisdiphosphate-tetrakisphosphate + 2 H2O -> 1D-myo-inositol-1,3,4,5,6-pentakisphosphate + H+ + Pi + PPi  (cytosol)
   Genes: IP6K2 or PPIP5K2 or IP6K3 or PPIP5K1 or IP6K1 Closed in the default model.

49. MAR10067
   1D-myo-inositol-1,3,4,5,6-pentakisphosphate + H2O -> 1D-myo-inositol-1,4,5,6-tetrakisphosphate + Pi  (cytosol)
   Genes: IPMK Closed in the default model.

50. MAR10068
   1D-myo-inositol-1,4,5,6-tetrakisphosphate + H2O -> D-myo-inositol-1,4,5-trisphosphate + Pi  (cytosol) Closed in the default model.

51. MAR06565, EC 3.1.3.56, 3.1.3.86
   1D-myo-inositol-1,3,4,5-tetrakisphosphate + H2O -> 1D-myo-inositol-1,3,4-trisphosphate + Pi  (cytosol)
   Genes: INPP5A or INPP5K or INPP5D or INPP5J

52. MAR06566, EC 2.7.1.159
   1D-myo-inositol-1,3,4-trisphosphate + ATP -> 1D-myo-inositol-1,3,4,5-tetrakisphosphate + ADP + H+  (cytosol)
   Genes: ITPK1 Closed in the default model.

53. MAR06567, EC 2.7.1.159
   1D-myo-inositol-1,3,4-trisphosphate + ATP -> 1D-myo-inositol-1,3,4,6-tetrakisphosphate + ADP + H+  (cytosol)
   Genes: ITPK1 Closed in the default model.

54. MAR06568, EC 2.7.1.140
   1D-myo-inositol-1,3,4,6-tetrakisphosphate + ATP -> 1D-myo-inositol-1,3,4,5,6-pentakisphosphate + ADP + H+  (cytosol)
   Genes: IPMK Closed in the default model.

55. MAR06569, EC 3.1.3.57
   1D-myo-inositol-1,3,4-trisphosphate + H2O -> 1D-myo-inositol-3,4-bisphosphate + Pi  (cytosol)
   Genes: INPP1

56. MAR06570, EC 3.1.3.66
   1D-myo-inositol-3,4-bisphosphate + H2O -> 1D-myo-inositol-3-phosphate + Pi  (cytosol)
   Genes: INPP4A or INPP4B

57. MAR08801
   1D-myo-inositol-1,3,4-trisphosphate + H2O -> inositol-1,3-bisphosphate + Pi  (cytosol) Closed in the default model.

58. MAR08802
   H2O + inositol-1,3-bisphosphate -> inositol-1-phosphate + Pi  (cytosol)
   Genes: MTM1 Closed in the default model.

59. MAR08822, EC 3.1.4.11
   1-phosphatidyl-1D-myo-inositol-4-phosphate + H2O -> 1,2-diacylglycerol-LD-PI pool + 1D-myo-inositol-1,4-bisphosphate + H+  (cytosol)
   Genes: PLCB4 or PLCH1 or PLCD4 or PLCL1 or PLCG1 or PLCB2 or PLCE1 or PLCZ1 or PLCH2 or PLCB3 or PLCL2 or PLCD3 or PLCB1 or PLCD1 or PLCG2 or PLCXD2

60. MAR08815, EC 2.7.1.68
   1-phosphatidyl-1D-myo-inositol-3-phosphate + ATP -> ADP + H+ + phosphatidylinositol-3,5-bisphosphate  (cytosol)
   Genes: PIP5K1B or PIP5K1A or PIP5KL1 or PIP5K1C Closed in the default model.

61. MAR06580, EC 2.7.1.68
   ATP + PI pool -> 1-phosphatidyl-1D-myo-inositol-5-phosphate + ADP + H+  (Golgi apparatus)
   Genes: PIP5K1B or PIP5K1A or PIP5KL1 or PIP5K1C
   Evidence: PMID 9211928, 10231032, 11493657, 10358929 Closed in the default model.

62. MAR06584, EC 3.1.3.67
   1-phosphatidyl-1D-myo-inositol-5-phosphate + H2O -> PI pool + Pi  (Golgi apparatus)
   Genes: TPTE2 or PTEN
   Evidence: PMID 7556092, 9367831 Closed in the default model.

63. MAR06581, EC 2.7.1.68
   ATP + PI pool -> 1-phosphatidyl-1D-myo-inositol-5-phosphate + ADP + H+  (endoplasmic reticulum)
   Genes: PIP5K1B or PIP5K1A or PIP5KL1 or PIP5K1C
   Evidence: PMID 9211928, 10231032, 11493657, 10358929 Closed in the default model.

64. MAR06585, EC 3.1.3.67
   1-phosphatidyl-1D-myo-inositol-5-phosphate + H2O -> PI pool + Pi  (endoplasmic reticulum)
   Genes: TPTE2 or PTEN
   Evidence: PMID 7556092, 9367831 Closed in the default model.

65. MAR08799, EC 2.7.1.151
   1D-myo-inositol-1,3,4,5-tetrakisphosphate + ATP -> 1D-myo-inositol-1,3,4,5,6-pentakisphosphate + ADP + H+  (nucleus)
   Genes: IPMK Closed in the default model.

66. MAR08803, EC 2.7.1.151
   1D-myo-inositol-1,4,5,6-tetrakisphosphate + ATP -> 1D-myo-inositol-1,3,4,5,6-pentakisphosphate + ADP + H+  (nucleus)
   Genes: IPMK Closed in the default model.

67. MAR08804, EC 2.7.1.151
   ATP + D-myo-inositol-1,4,5-trisphosphate -> 1D-myo-inositol-1,4,5,6-tetrakisphosphate + ADP + H+  (nucleus)
   Genes: IPMK Closed in the default model.

68. MAR08805, EC 2.7.1.151
   ATP + D-myo-inositol-1,4,5-trisphosphate -> 1D-myo-inositol-1,3,4,5-tetrakisphosphate + ADP + H+  (nucleus)
   Genes: IPMK Closed in the default model.

69. MAR08807, EC 3.1.3.67
   H2O + phosphatidylinositol-3,4,5-trisphosphate -> phosphatidylinositol-4,5-bisphosphate + Pi  (nucleus)
   Genes: PTEN Closed in the default model.

70. MAR08816
   ATP + phosphatidylinositol-4,5-bisphosphate -> ADP + H+ + phosphatidylinositol-3,4,5-trisphosphate  (nucleus)
   Genes: PIK3CB or PIK3CG or PIK3CA or PIK3CD Closed in the default model.

71. MAR08808
   H2O + phosphatidylinositol-3,4,5-trisphosphate -> 1-phosphatidyl-1D-myo-inositol-3,4-bisphosphate + Pi  (nucleus)
   Genes: INPPL1 or INPP5D Closed in the default model.

72. MAR08809
   1-phosphatidyl-1D-myo-inositol-3,4-bisphosphate + H2O -> 1-phosphatidyl-1D-myo-inositol-4-phosphate + Pi  (nucleus)
   Genes: MTM1 Closed in the default model.

73. MAR08819
   1-phosphatidyl-1D-myo-inositol-4-phosphate + ATP -> 1-phosphatidyl-1D-myo-inositol-3,4-bisphosphate + ADP + H+  (nucleus)
   Genes: (PIK3C2A and PIK3C2B) or PIK3C2G Closed in the default model.

74. MAR08810
   1-phosphatidyl-1D-myo-inositol-3,4-bisphosphate + H2O -> 1-phosphatidyl-1D-myo-inositol-3-phosphate + Pi  (nucleus)
   Genes: INPP4A or INPP4B Closed in the default model.

75. MAR08812
   1-phosphatidyl-1D-myo-inositol-3-phosphate + H2O -> PI pool + Pi  (nucleus)
   Genes: MTM1 Closed in the default model.

76. MAR08829
   ATP + PI pool -> 1-phosphatidyl-1D-myo-inositol-3-phosphate + ADP + H+  (nucleus)
   Genes: PIK3C3 Closed in the default model.

77. MAR08814
   1-phosphatidyl-1D-myo-inositol-3-phosphate + ATP -> 1-phosphatidyl-1D-myo-inositol-3,4-bisphosphate + ADP + H+  (nucleus)
   Genes: PIP5K1B or PIP5K1A or PIP5KL1 or PIP5K1C Closed in the default model.

78. MAR08811
   1-phosphatidyl-1D-myo-inositol-3,4-bisphosphate + ATP -> ADP + H+ + phosphatidylinositol-3,4,5-trisphosphate  (nucleus)
   Genes: PIP5K1B or PIP5K1A or PIP5KL1 or PIP5K1C Closed in the default model.

79. MAR08830
   ATP + PI pool -> 1-phosphatidyl-1D-myo-inositol-4-phosphate + ADP + H+  (nucleus)
   Genes: PI4K2B or PI4KB or PI4K2A or PI4KA Closed in the default model.

80. MAR08820
   1-phosphatidyl-1D-myo-inositol-4-phosphate + H2O -> PI pool + Pi  (nucleus) Closed in the default model.

81. MAR08831
   ATP + PI pool -> 1-phosphatidyl-1D-myo-inositol-5-phosphate + ADP + H+  (nucleus)
   Genes: PIP5K1B or PIP5K1A or PIP5KL1 or PIP5K1C

82. MAR08826
   1-phosphatidyl-1D-myo-inositol-5-phosphate + ATP -> ADP + H+ + phosphatidylinositol-4,5-bisphosphate  (nucleus)
   Genes: PIP4K2A or PIP4K2C or PIP4K2B Closed in the default model.

83. MAR08817
   H2O + phosphatidylinositol-4,5-bisphosphate -> 1-phosphatidyl-1D-myo-inositol-4-phosphate + Pi  (nucleus)
   Genes: SYNJ2 or OCRL or INPP5E or SYNJ1 or INPP5B Closed in the default model.

84. MAR08821
   1-phosphatidyl-1D-myo-inositol-4-phosphate + ATP -> ADP + H+ + phosphatidylinositol-4,5-bisphosphate  (nucleus)
   Genes: PIP5K1B or PIP5K1A or PIP5KL1 or PIP5K1C Closed in the default model.

85. MAR08818, EC 3.1.4.11
   H2O + phosphatidylinositol-4,5-bisphosphate -> D-myo-inositol-1,4,5-trisphosphate + H+ + 1,2-diacylglycerol-LD-PI pool  (nucleus)
   Genes: PLCB4 or PLCD4 or PLCG1 or PLCB2 or PLCE1 or PLCZ1 or PLCB3 or PLCD3 or PLCB1 or PLCD1 or PLCG2 Closed in the default model.

86. MAR08823, EC 3.1.4.11
   1-phosphatidyl-1D-myo-inositol-4-phosphate + H2O -> 1D-myo-inositol-1,4-bisphosphate + H+ + 1,2-diacylglycerol-LD-PI pool  (nucleus)
   Genes: PLCB1 Closed in the default model.

87. MAR08833, EC 3.1.4.11
   H2O + PI pool -> H+ + inositol-1-phosphate + 1,2-diacylglycerol-LD-PI pool  (nucleus)
   Genes: PLCB1 Closed in the default model.

Genes: PLCB4, PLCH1, PLCD4, PLCL1, PLCG1, PLCB2, PLCE1, PLCZ1, PLCH2, PLCB3, PLCL2, PLCD3, PLCB1, PLCD1, PLCG2, PLCXD2, ISYNA1, MIOX, BPNT2, IMPA1, IMPA2, PIK3C3, MTMR12, MTM1, PIKFYVE, MTMR7, PHPT1, MTMR1, MTMR2, MTMR8, TNS2, NT5DC3, FIG4, PLPPR5, NT5C, SGPP1, CTDSPL2, PTPRQ, MTMR6, DUSP11, PTPDC1, PLPP7, SGPP2, MTMR14, INPPL1, PMPCA, INPP5F, ASB12, NT5M, PLPP6, SACM1L, MDP1, PI4K2B, PI4KB, PI4K2A, PI4KA, PIK3C2A, PIK3C2B, PIK3C2G, PIK3R5, INPP4A, INPP4B, TPTE2, PTEN, PIP5K1B, PIP5K1A, PIP5KL1, PIP5K1C, SYNJ2, OCRL, INPP5E, SYNJ1, INPP5B, PIP4P2, PIP4P1, PIP4K2A, PIP4K2C, PIP4K2B, PIK3CA, PIK3R1, PIK3CB, PIK3R2, PIK3CG, PIK3R3, HCST, PIK3CD, PIK3R6, INPP5A, INPP5K, INPP5J, INPP1, ITPKC, ITPKA, ITPKB, MINPP1, INPP5D, ITPK1, IPMK, IPPK, IP6K2, PPIP5K2, IP6K3, PPIP5K1, IP6K1, NUDT10, NUDT4, NUDT11, NUDT3

Subsystem: Inositol phosphate metabolism